210.8698 (emmamglass/PATHGENN): Glyoxylate and dicarboxylate metabolism
Organism: Helicobacter pylori
6 reactions and 12 genes.
The model file names no subsystems; reactions are grouped by the subsystem or pathway that their identifiers have in BiGG, VMH, KEGG or MetaCyc, so a group may be only a fragment of its pathway.
The model names genes by KEGG entries, such as dao:Desac_0637. These are probably homologs, not this organism's own genes.

- O2 + Glycolate → H2O2 + Glyoxalate in the cytosol. (S)-2-Hydroxy-Acid Oxidase (EC 1.1.3.15), encoded by dao:Desac_0637 or ftq:RO31_1351 or ddl:Desdi_1809 or heb:U063_0816 or hpb:HELPY_0705.
- NAD + Glycolate ⇌ NADH + Glyoxalate + H+ in the cytosol. Glycolate dehydrogenase (NAD) (EC 1.1.1.26, 1.1.1.29, 1.1.99.14), encoded by hey:MWE_0178.
- 4-Hydroxy-2-oxoglutarate ⇌ Pyruvate + Glyoxalate in the cytosol. 2-Keto-4-Hydroxyglutaric Aldolase (EC 4.1.3.16, 4.1.3.42), encoded by hpyb:HPOKI102_05770.
- 10-Formyltetrahydrofolate + H2O ⇌ Formate + Tetrahydrofolate + H+ in the cytosol. Formyltetrahydrofolate Hydrolase (EC 3.5.1.10), encoded by heu:HPPN135_07245.
- NAD + Formate → NADH + CO2 in the cytosol. Nad+ Oxidoreductase (EC 1.17.1.9, 1.2.1.2), encoded by sof:NCTC11214_03489 or ade:Adeh_3756.
- 2 H2O2 → 2 H2O + O2 in the cytosol. CAT (EC 1.11.1.21, 1.11.1.6), encoded by hpn:HPIN_02185 or hpy:HP0875.

Genes: dao:Desac_0637, ftq:RO31_1351, ddl:Desdi_1809, heb:U063_0816, hpb:HELPY_0705, heu:HPPN135_07245, hey:MWE_0178, sof:NCTC11214_03489, ade:Adeh_3756, hpn:HPIN_02185, hpy:HP0875, hpyb:HPOKI102_05770